Biosynthesis of cofactors - Proteus terrae subsp. cibarius (part 2 of 2)
KEGG pathway pcib01240
Organism: Proteus terrae subsp. cibarius (Prokaryotes > Bacteria > Enterobacteria > Proteus)
The steps and any description are KEGG's general ones. This genome's genes are matched to them by orthology.

## Ubiquinone biosynthesis, O2-independent, prokaryotes, chorismate (+ polyprenyl-PP) => ubiquinol (module M00989, complete in this genome)
(6) 2-Polyprenyl-6-methoxyphenol => 2-Methoxy-6-all-trans-polyprenyl-1,4-benzoquinol. 2-Polyprenyl-6-methoxyphenol + Prephenate + Acceptor <=> 2-Methoxy-6-all-trans-polyprenyl-1,4-benzoquinol + Phenylpyruvate + CO2 + Reduced acceptor (R13440, EC 1.97.1.15). Catalysed by 2-(all-trans-polyprenyl)phenol 6-hydroxylase (prephenate) UbiU: F9282_01525; 2-(all-trans-polyprenyl)phenol 6-hydroxylase (prephenate) UbiV: F9282_01520.
(7) 2-Methoxy-6-all-trans-polyprenyl-1,4-benzoquinol => 5-Methoxy-2-methyl-3-(all-trans-polyprenyl)benzene-1,4-diol. Reaction R09737 (ubiE), as in step 7 of module M00117.
(8) 5-Methoxy-2-methyl-3-(all-trans-polyprenyl)benzene-1,4-diol => 3-Demethylubiquinol. 5-Methoxy-2-methyl-3-(all-trans-polyprenyl)benzene-1,4-diol + Prephenate + Acceptor <=> 3-Demethylubiquinol + Phenylpyruvate + CO2 + Reduced acceptor (R13441, EC 1.97.1.15). Catalysed by 2-(all-trans-polyprenyl)phenol 6-hydroxylase (prephenate) UbiU: F9282_01525; 2-(all-trans-polyprenyl)phenol 6-hydroxylase (prephenate) UbiV: F9282_01520.
(9) 3-Demethylubiquinol => Ubiquinol. Reaction R12657 (ubiG), as in step 9 of module M00117.

## Pyridoxal phosphate biosynthesis, erythrose-4P => pyridoxal-P (module M00124, complete in this genome)
(1) D-Erythrose 4-phosphate <=> 4-Phospho-D-erythronate. D-Erythrose 4-phosphate + NAD+ + H2O <=> 4-Phospho-D-erythronate + NADH + H+ (R01825, EC 1.2.1.72). Catalysed by D-erythrose 4-phosphate dehydrogenase: F9282_03900.
(2) 4-Phospho-D-erythronate <=> 2-Oxo-3-hydroxy-4-phosphobutanoate. 4-Phospho-D-erythronate + NAD+ <=> 2-Oxo-3-hydroxy-4-phosphobutanoate + NADH + H+ (R04210, EC 1.1.1.290). Catalysed by erythronate-4-phosphate dehydrogenase: pdxB (F9282_12635).
(3) 2-Oxo-3-hydroxy-4-phosphobutanoate <=> O-Phospho-4-hydroxy-L-threonine. O-Phospho-4-hydroxy-L-threonine + 2-Oxoglutarate <=> 2-Oxo-3-hydroxy-4-phosphobutanoate + L-Glutamate (R05085, EC 2.6.1.52). Catalysed by phosphoserine aminotransferase: serC (F9282_05795).
(4) O-Phospho-4-hydroxy-L-threonine => 2-Amino-3-oxo-4-phosphonooxybutyrate. O-Phospho-4-hydroxy-L-threonine + NAD+ <=> 2-Amino-3-oxo-4-phosphonooxybutyrate + NADH + H+ (R05681, EC 1.1.1.262). Catalysed by 4-hydroxythreonine-4-phosphate dehydrogenase: pdxA (F9282_15550).
(5) 2-Amino-3-oxo-4-phosphonooxybutyrate => 3-Amino-2-oxopropyl phosphate. 2-Amino-3-oxo-4-phosphonooxybutyrate <=> 3-Amino-2-oxopropyl phosphate + CO2 (R07406, EC 1.1.1.262). Catalysed by 4-hydroxythreonine-4-phosphate dehydrogenase: pdxA.
(6) 3-Amino-2-oxopropyl phosphate => Pyridoxine phosphate. 3-Amino-2-oxopropyl phosphate + 1-Deoxy-D-xylulose 5-phosphate <=> Pyridoxine phosphate + Orthophosphate + 2 H2O (R05838, EC 2.6.99.2). Catalysed by pyridoxine 5-phosphate synthase: pdxJ (F9282_13195).
(7) Pyridoxine phosphate => Pyridoxal phosphate. Pyridoxine phosphate + Oxygen <=> Hydrogen peroxide + Pyridoxal phosphate (R00278, EC 1.4.3.5). Catalysed by pyridoxamine 5'-phosphate oxidase: pdxH (F9282_08610).

## De novo pyrimidine biosynthesis, glutamine (+ PRPP) => UMP (module M00051, complete in this genome)
(1) L-Glutamine => Carbamoyl phosphate. 2 ATP + L-Glutamine + HCO3- + H2O <=> 2 ADP + Orthophosphate + L-Glutamate + Carbamoyl phosphate (R00575, EC 6.3.5.5). Catalysed by carbamoyl-phosphate synthase large subunit: carB (F9282_02940); carbamoyl-phosphate synthase small subunit: carA (F9282_02935).
(2) Carbamoyl phosphate => N-Carbamoyl-L-aspartate. Carbamoyl phosphate + L-Aspartate <=> Orthophosphate + N-Carbamoyl-L-aspartate (R01397, EC 2.1.3.2). Catalysed by aspartate carbamoyltransferase catalytic subunit: pyrB (F9282_01590); aspartate carbamoyltransferase regulatory subunit: F9282_01585.
(3) N-Carbamoyl-L-aspartate => (S)-Dihydroorotate. (S)-Dihydroorotate + H2O <=> N-Carbamoyl-L-aspartate (R01993, EC 3.5.2.3). Catalysed by dihydroorotase: pyrC (F9282_12030).
(4) (S)-Dihydroorotate => Orotate. (S)-Dihydroorotate + Quinone <=> Orotate + Hydroquinone (R01868, EC 1.3.5.2). Catalysed by dihydroorotate dehydrogenase: pyrD (F9282_05920).
(5) Orotate + 5-Phospho-alpha-D-ribose 1-diphosphate => Orotidine 5'-phosphate. Orotidine 5'-phosphate + Diphosphate <=> Orotate + 5-Phospho-alpha-D-ribose 1-diphosphate (R01870, EC 2.4.2.10). Catalysed by orotate phosphoribosyltransferase: pyrE (F9282_00075).
(6) Orotidine 5'-phosphate => UMP. Orotidine 5'-phosphate <=> UMP + CO2 (R00965, EC 4.1.1.23). Catalysed by orotidine-5'-phosphate decarboxylase: pyrF (F9282_08955).

## Pyrimidine ribonucleotide biosynthesis, UMP => UDP/UTP,CDP/CTP (module M00052, complete in this genome)
(1) UMP <=> UDP. ATP + UMP <=> ADP + UDP (R00158, EC 2.7.4.22). Catalysed by uridylate kinase: pyrH (F9282_15300).
(2) UDP <=> UTP. ATP + UDP <=> ADP + UTP (R00156, EC 2.7.4.6). Catalysed by nucleoside-diphosphate kinase: F9282_13010.
(3) UTP => CTP. ATP + UTP + Ammonia <=> ADP + Orthophosphate + CTP (R00571, EC 6.3.4.2). Catalysed by CTP synthase: pyrG (F9282_03835). Alternatively: ATP + UTP + L-Glutamine + H2O <=> ADP + Orthophosphate + CTP + L-Glutamate (R00573, EC 6.3.4.2). Catalysed by CTP synthase: pyrG.
(4) CTP <=> CDP. ATP + CDP <=> ADP + CTP (R00570, EC 2.7.4.6). Catalysed by nucleoside-diphosphate kinase: F9282_13010.

## Pantothenate biosynthesis, valine/L-aspartate => pantothenate (module M00119, complete in this genome)
(1) L-Valine <=> 3-Methyl-2-oxobutanoic acid. L-Valine + 2-Oxoglutarate <=> 3-Methyl-2-oxobutanoic acid + L-Glutamate (R01214, EC 2.6.1.42). Catalysed by branched-chain amino acid aminotransferase: ilvE (F9282_00910).
(2) 3-Methyl-2-oxobutanoic acid => 2-Dehydropantoate. 5,10-Methylenetetrahydrofolate + 3-Methyl-2-oxobutanoic acid + H2O <=> Tetrahydrofolate + 2-Dehydropantoate (R01226, EC 2.1.2.11). Catalysed by 3-methyl-2-oxobutanoate hydroxymethyltransferase: panB (F9282_03745).
(3) 2-Dehydropantoate => (R)-Pantoate. (R)-Pantoate + NADP+ <=> 2-Dehydropantoate + NADPH + H+ (R02472, EC 1.1.1.169). Catalysed by 2-dehydropantoate 2-reductase: panE (F9282_03265).
(4) New starting compound: L-Aspartate => beta-Alanine. L-Aspartate <=> beta-Alanine + CO2 (R00489, EC 4.1.1.11). Catalysed by aspartate 1-decarboxylase: panD (F9282_03735).
(5) (R)-Pantoate + beta-Alanine => Pantothenate. ATP + (R)-Pantoate + beta-Alanine <=> AMP + Diphosphate + Pantothenate (R02473, EC 6.3.2.1). Catalysed by pantoate--beta-alanine ligase: panC (F9282_03740).

## Coenzyme A biosynthesis, pantothenate => CoA (module M00120, complete in this genome)
(1) Pantothenate => D-4'-Phosphopantothenate. ATP + Pantothenate <=> ADP + D-4'-Phosphopantothenate (R03018, EC 2.7.1.33). Catalysed by type I pantothenate kinase: coaA (F9282_00605).
(2) D-4'-Phosphopantothenate => (R)-4'-Phosphopantothenoyl-L-cysteine. CTP + D-4'-Phosphopantothenate + L-Cysteine <=> CMP + Diphosphate + (R)-4'-Phosphopantothenoyl-L-cysteine (R04231, EC 6.3.2.5). Catalysed by phosphopantothenoylcysteine decarboxylase / phosphopantothenate---cysteine ligase: coaBC (F9282_00090).
(3) (R)-4'-Phosphopantothenoyl-L-cysteine => Pantetheine 4'-phosphate. (R)-4'-Phosphopantothenoyl-L-cysteine <=> Pantetheine 4'-phosphate + CO2 (R03269, EC 4.1.1.36). Catalysed by phosphopantothenoylcysteine decarboxylase / phosphopantothenate---cysteine ligase: coaBC.
(4) Pantetheine 4'-phosphate => Dephospho-CoA. ATP + Pantetheine 4'-phosphate <=> Diphosphate + Dephospho-CoA (R03035, EC 2.7.7.3). Catalysed by pantetheine-phosphate adenylyltransferase: coaD (F9282_00145).
(5) Dephospho-CoA => CoA. ATP + Dephospho-CoA <=> ADP + CoA (R00130, EC 2.7.1.24). Catalysed by dephospho-CoA kinase: coaE (F9282_13745).

## Biotin biosynthesis, pimeloyl-ACP/CoA => biotin (module M00123, complete in this genome)
(1) Pimeloyl-[acyl-carrier protein] => 8-Amino-7-oxononanoate. Pimeloyl-[acyl-carrier protein] + L-Alanine <=> 8-Amino-7-oxononanoate + Acyl-carrier protein + CO2 (R10124, EC 2.3.1.47). Catalysed by 8-amino-7-oxononanoate synthase: bioF (F9282_05215).
(2) New starting compound: Pimeloyl-CoA => 8-Amino-7-oxononanoate. Pimeloyl-CoA + L-Alanine <=> 8-Amino-7-oxononanoate + CoA + CO2 (R03210, EC 2.3.1.47). Catalysed by 8-amino-7-oxononanoate synthase: bioF.
(3) 8-Amino-7-oxononanoate => 7,8-Diaminononanoate. S-Adenosyl-L-methionine + 8-Amino-7-oxononanoate <=> S-Adenosyl-4-methylthio-2-oxobutanoate + 7,8-Diaminononanoate (R03231, EC 2.6.1.62). Catalysed by adenosylmethionine---8-amino-7-oxononanoate aminotransferase: bioA (F9282_05205).
(4) 7,8-Diaminononanoate => Dethiobiotin. ATP + 7,8-Diaminononanoate + CO2 <=> ADP + Orthophosphate + Dethiobiotin (R03182, EC 6.3.3.3). Catalysed by dethiobiotin synthetase: bioD (F9282_05225), bioD (F9282_09075).
(5) Dethiobiotin => Biotin. Dethiobiotin + Sulfur donor + 2 S-Adenosyl-L-methionine + 2 e- + 2 H+ <=> Biotin + 2 L-Methionine + 2 5'-Deoxyadenosine (R01078, EC 2.8.1.6). Catalysed by biotin synthase: bioB (F9282_05210).

## Molybdenum cofactor biosynthesis, GTP => molybdenum cofactor (module M00880, complete in this genome)
(1) GTP => (8S)-3',8-Cyclo-7,8-dihydroguanosine 5'-triphosphate. GTP + S-Adenosyl-L-methionine + Reduced acceptor <=> (8S)-3',8-Cyclo-7,8-dihydroguanosine 5'-triphosphate + 5'-Deoxyadenosine + L-Methionine + Acceptor (R09394, EC 4.1.99.22). Catalysed by GTP 3',8-cyclase: moaA (F9282_05245).
(2) (8S)-3',8-Cyclo-7,8-dihydroguanosine 5'-triphosphate => Precursor Z. (8S)-3',8-Cyclo-7,8-dihydroguanosine 5'-triphosphate + H2O <=> Precursor Z + Diphosphate (R11372, EC 4.6.1.17). Catalysed by cyclic pyranopterin monophosphate synthase: moaC (F9282_05250).
(3) Precursor Z => Molybdopterin. Precursor Z + 2 Thiocarboxy-[sulfur-carrier protein] <=> Molybdopterin + 2 Sulfur-carrier protein (R09395, EC 2.8.1.12). Catalysed by molybdopterin synthase catalytic subunit: moaE (F9282_05260).
(4) Molybdopterin => Adenylated molybdopterin. ATP + Molybdopterin <=> Diphosphate + Adenylated molybdopterin (R09726, EC 2.7.7.75). Catalysed by molybdopterin adenylyltransferase: F9282_02865.
(5) Adenylated molybdopterin => Molybdoenzyme molybdenum cofactor. Adenylated molybdopterin + Molybdate <=> Molybdoenzyme molybdenum cofactor + AMP + H2O (R09735, EC 2.10.1.1). Catalysed by molybdopterin molybdotransferase: moeA (F9282_05405).

## Adenine ribonucleotide biosynthesis, IMP => ADP,ATP (module M00049, complete in this genome)
(1) IMP => N6-(1,2-Dicarboxyethyl)-AMP. GTP + IMP + L-Aspartate <=> GDP + Orthophosphate + N6-(1,2-Dicarboxyethyl)-AMP (R01135, EC 6.3.4.4). Catalysed by adenylosuccinate synthase: F9282_01220.
(2) N6-(1,2-Dicarboxyethyl)-AMP => AMP. N6-(1,2-Dicarboxyethyl)-AMP <=> Fumarate + AMP (R01083, EC 4.3.2.2). Catalysed by adenylosuccinate lyase: purB (F9282_07670), F9282_19100.
(3) AMP => ADP. ATP + AMP <=> 2 ADP (R00127, EC 2.7.4.3). Catalysed by adenylate kinase: F9282_14795.
(4) ADP => ATP. ATP + NDP <=> ADP + Nucleoside triphosphate (R00331, EC 2.7.4.6). Catalysed by nucleoside-diphosphate kinase: F9282_13010.

## C1-unit interconversion, prokaryotes (module M00140, complete in this genome)
(1) Tetrahydrofolate => 5,10-Methylenetetrahydrofolate. 5,10-Methylenetetrahydrofolate + Glycine + H2O <=> Tetrahydrofolate + L-Serine (R00945, EC 2.1.2.1). Catalysed by glycine hydroxymethyltransferase: F9282_13100.
(2) 5,10-Methylenetetrahydrofolate <=> 5,10-Methenyltetrahydrofolate. 5,10-Methylenetetrahydrofolate + NADP+ <=> 5,10-Methenyltetrahydrofolate + NADPH (R01220, EC 1.5.1.5). Catalysed by methylenetetrahydrofolate dehydrogenase (NADP+) / methenyltetrahydrofolate cyclohydrolase: folD (F9282_14645).
(3) 5,10-Methenyltetrahydrofolate <=> 10-Formyltetrahydrofolate. 5,10-Methenyltetrahydrofolate + H2O <=> 10-Formyltetrahydrofolate + H+ (R01655, EC 3.5.4.9). Catalysed by methylenetetrahydrofolate dehydrogenase (NADP+) / methenyltetrahydrofolate cyclohydrolase: folD.
(4) 10-Formyltetrahydrofolate => Tetrahydrofolate. Tetrahydrofolate + Formate + ATP <=> ADP + Orthophosphate + 10-Formyltetrahydrofolate (R00943, EC 6.3.4.3). Catalysed by formate--tetrahydrofolate ligase: F9282_05585.

## Lipoic acid biosynthesis, plants and bacteria, octanoyl-ACP => dihydrolipoyl-E2/H (module M00881, complete in this genome)
(1) Octanoyl-[acp] => [Lipoyl-carrier protein E2]-N6-octanoyl-L-lysine. Octanoyl-[acp] + Lipoyl-carrier protein E2 <=> [Lipoyl-carrier protein E2]-N6-octanoyl-L-lysine + Acyl-carrier protein (R12427, EC 2.3.1.181). Catalysed by lipoyl(octanoyl) transferase: lipB (F9282_04675).
(2) [Lipoyl-carrier protein E2]-N6-octanoyl-L-lysine => Enzyme N6-(dihydrolipoyl)lysine. [Lipoyl-carrier protein E2]-N6-octanoyl-L-lysine + [Fe-S] cluster scaffold protein carrying a [4Fe-4S]2+ cluster + 2 S-Adenosyl-L-methionine + 2 Reduced [2Fe-2S] ferredoxin + 8 H+ <=> Enzyme N6-(dihydrolipoyl)lysine + [Fe-S] cluster scaffold protein + 2 Hydrogen sulfide + 4 Fe2+ + 2 L-Methionine + 2 5'-Deoxyadenosine + 2 Oxidized [2Fe-2S] ferredoxin (R12423, EC 2.8.1.8). Catalysed by lipoyl synthase: lipA (F9282_04670).
(3) From the substrate of step 1: Octanoyl-[acp] => [Glycine cleavage system H]-N6-octanoyl-L-lysine. Octanoyl-[acp] + Glycine cleavage system H <=> [Glycine cleavage system H]-N6-octanoyl-L-lysine + Acyl-carrier protein (R12428, EC 2.3.1.181). Catalysed by lipoyl(octanoyl) transferase: lipB.
(4) [Glycine cleavage system H]-N6-octanoyl-L-lysine => Dihydrolipoylprotein. [Glycine cleavage system H]-N6-octanoyl-L-lysine + [Fe-S] cluster scaffold protein carrying a [4Fe-4S]2+ cluster + 2 S-Adenosyl-L-methionine + 2 Reduced [2Fe-2S] ferredoxin + 8 H+ <=> Dihydrolipoylprotein + [Fe-S] cluster scaffold protein + 2 Hydrogen sulfide + 4 Fe2+ + 2 L-Methionine + 2 5'-Deoxyadenosine + 2 Oxidized [2Fe-2S] ferredoxin (R12424, EC 2.8.1.8). Catalysed by lipoyl synthase: lipA.

## Glutathione biosynthesis, glutamate => glutathione (module M00118, complete in this genome)
(1) L-Glutamate => gamma-L-Glutamyl-L-cysteine. ATP + L-Glutamate + L-Cysteine <=> ADP + Orthophosphate + gamma-L-Glutamyl-L-cysteine (R00894, EC 6.3.2.2). Catalysed by glutamate---cysteine ligase: F9282_04425.
(2) gamma-L-Glutamyl-L-cysteine => Glutathione. ATP + gamma-L-Glutamyl-L-cysteine + Glycine <=> ADP + Orthophosphate + Glutathione (R00497, EC 6.3.2.3). Catalysed by glutathione synthase: gshB (F9282_04215).

## Further reactions
  Hydrogenobyrinate a,c diamide => Cob(II)yrinate a,c diamide. Hydrogenobyrinate a,c diamide + Cobalt ion + ATP + H2O <=> Cob(II)yrinate a,c diamide + Orthophosphate + ADP + H+ (R05227, EC 6.6.1.2). Catalysed by cobaltochelatase CobS: F9282_16180.
  Cob(II)yrinate a,c diamide => Adenosyl cobyrinate a,c diamide. 2 ATP + 2 Cob(II)yrinate a,c diamide + [Reduced NADPH---hemoprotein reductase] <=> 2 Triphosphate + 2 Adenosyl cobyrinate a,c diamide + [Oxidized NADPH---hemoprotein reductase] (R12184, EC 2.5.1.17). Catalysed by cob(I)alamin adenosyltransferase: cobO (F9282_08885).
  Coproporphyrin III => Fe-coproporphyrin III. Fe-coproporphyrin III + 2 H+ <=> Coproporphyrin III + Fe2+ (R11329, EC 4.99.1.9). Catalysed by protoporphyrin/coproporphyrin ferrochelatase: F9282_14790.
  Nicotinate D-ribonucleotide => Deamino-NAD+. ATP + Nicotinate D-ribonucleotide <=> Diphosphate + Deamino-NAD+ (R03005, EC 2.7.7.18). Catalysed by nicotinate-nucleotide adenylyltransferase: nadD (F9282_04720).
  Deamino-NAD+ => NAD+. ATP + Deamino-NAD+ + L-Glutamine + H2O <=> AMP + Diphosphate + NAD+ + L-Glutamate (R00257, EC 6.3.5.1). Catalysed by NAD+ synthase (glutamine-hydrolysing): F9282_13120.
  D-Glucose 1-phosphate => UDP-glucose. UTP + D-Glucose 1-phosphate <=> Diphosphate + UDP-glucose (R00289, EC 2.7.7.9). Catalysed by UTP--glucose-1-phosphate uridylyltransferase: galU (F9282_10675).
  UDP-glucose => UDP-glucuronate. UDP-glucose + H2O + 2 NAD+ <=> UDP-glucuronate + 2 NADH + 2 H+ (R00286, EC 1.1.1.22). Catalysed by UDPglucose 6-dehydrogenase: F9282_00280.
  Thiamin monophosphate => Thiamine. Thiamin monophosphate + H2O <=> Thiamine + Orthophosphate (R02135, EC 3.1.3.1). Catalysed by alkaline phosphatase: phoA.
  3-Aminopropanal => beta-Alanine. 3-Aminopropanal + NAD+ + H2O <=> beta-Alanine + NADH + H+ (R00904, EC 1.2.1.3). Catalysed by aldehyde dehydrogenase (NAD+): F9282_14030.
  8-Amino-7-(carboxyamino)nonanoate => Dethiobiotin. 8-Amino-7-(carboxyamino)nonanoate + ATP <=> Dethiobiotin + ADP + Orthophosphate (R12934, EC 6.3.3.3). Catalysed by dethiobiotin synthetase: bioD.
  Chorismate => 4-Amino-4-deoxychorismate. Chorismate + L-Glutamine <=> 4-Amino-4-deoxychorismate + L-Glutamate (R01716, EC 2.6.1.85). Catalysed by para-aminobenzoate synthetase component II: F9282_18270; para-aminobenzoate synthetase component I: pabB (F9282_11555).
  4-Amino-4-deoxychorismate => 4-Aminobenzoate. 4-Amino-4-deoxychorismate <=> 4-Aminobenzoate + Pyruvate (R05553, EC 4.1.3.38). Catalysed by 4-amino-4-deoxychorismate lyase: pabC (F9282_07555).
  Heme => Heme O. Heme + H2O + trans,trans-Farnesyl diphosphate <=> Heme O + Diphosphate (R07411, EC 2.5.1.141). Catalysed by heme o synthase: cyoE (F9282_03280).
  GTP => 7,8-Dihydroneopterin 3'-triphosphate. GTP + H2O <=> 7,8-Dihydroneopterin 3'-triphosphate + Formate (R00424, EC 3.5.4.16). Catalysed by GTP cyclohydrolase IA: folE.
  7,8-Dihydroneopterin 3'-triphosphate => 6-Pyruvoyltetrahydropterin. 7,8-Dihydroneopterin 3'-triphosphate <=> 6-Pyruvoyltetrahydropterin + Triphosphate (R04286, EC 4.2.3.12). Catalysed by 6-pyruvoyltetrahydropterin/6-carboxytetrahydropterin synthase: queD (F9282_15110).
  4-Methyl-5-(2-phosphooxyethyl)thiazole + 4-Amino-5-hydroxymethyl-2-methylpyrimidine diphosphate => Thiamin monophosphate. 4-Amino-5-hydroxymethyl-2-methylpyrimidine diphosphate + 4-Methyl-5-(2-phosphooxyethyl)thiazole <=> Diphosphate + Thiamin monophosphate (R03223, EC 2.5.1.3). Catalysed by thiamine-phosphate pyrophosphorylase: thiE.
  NAD+ => NADP+. ATP + NAD+ <=> ADP + NADP+ (R00104, EC 2.7.1.23). Catalysed by NAD+ kinase: nadK (F9282_13275).
  6-Hydroxymethyl-7,8-dihydropterin diphosphate => N-[(7,8-Dihydropterin-6-yl)methyl]-4-(beta-D-ribofuranosyl)aniline 5'-phosphate. 6-Hydroxymethyl-7,8-dihydropterin diphosphate + 4-(beta-D-Ribofuranosyl)aniline 5'-phosphate <=> N-[(7,8-Dihydropterin-6-yl)methyl]-4-(beta-D-ribofuranosyl)aniline 5'-phosphate + Diphosphate (R10339, EC 2.5.1.105). Catalysed by 7,8-dihydropterin-6-yl-methyl-4-(beta-D-ribofuranosyl)aminobenzene 5'-phosphate synthase: F9282_11595.
  Dihydrofolate <=> Folate. Dihydrofolate + NAD+ <=> Folate + NADH + H+ (R02235, EC 1.5.1.3). Catalysed by dihydrofolate reductase: folA.
  Folate => Tetrahydrofolate. Tetrahydrofolate + 2 NAD+ <=> Folate + 2 NADH + 2 H+ (R00937, EC 1.5.1.3). Catalysed by dihydrofolate reductase: folA.
  Tetrahydrofolate <=> THF-L-glutamate. ATP + Tetrahydrofolate + L-Glutamate <=> ADP + Orthophosphate + THF-L-glutamate (R00942, EC 6.3.2.17). Catalysed by dihydrofolate synthase / folylpolyglutamate synthase: folC.
  Folate => Tetrahydrofolate. Tetrahydrofolate + 2 NADP+ <=> Folate + 2 NADPH + 2 H+ (R00940, EC 1.5.1.3). Catalysed by dihydrofolate reductase: folA.
  Dihydrofolate <=> Folate. Dihydrofolate + NADP+ <=> Folate + NADPH + H+ (R02236, EC 1.5.1.3). Catalysed by dihydrofolate reductase: folA.
  UDP-glucuronate <=> UDP-D-galacturonate (R01385, EC 5.1.3.6). Catalysed by UDP-glucuronate 4-epimerase: F9282_10670.
  4-Amino-5-hydroxymethyl-2-methylpyrimidine => 4-Amino-2-methyl-5-(phosphooxymethyl)pyrimidine. ATP + 4-Amino-5-hydroxymethyl-2-methylpyrimidine <=> ADP + 4-Amino-2-methyl-5-(phosphooxymethyl)pyrimidine (R03471, EC 2.7.1.49). Catalysed by hydroxymethylpyrimidine/phosphomethylpyrimidine kinase: thiD.
  Enzyme N6-(dihydrolipoyl)lysine <=> Enzyme N6-(lipoyl)lysine. Enzyme N6-(dihydrolipoyl)lysine + NAD+ <=> Enzyme N6-(lipoyl)lysine + NADH + H+ (R07618, EC 1.8.1.4). Catalysed by dihydrolipoyl dehydrogenase: lpdA (F9282_13705).
  Pyridoxal <=> Pyridoxal phosphate. ATP + Pyridoxal <=> ADP + Pyridoxal phosphate (R00174, EC 2.7.1.35). Catalysed by pyridoxine kinase: pdxY (F9282_08620).
  L-Methionine => S-Adenosyl-L-methionine. Orthophosphate + Diphosphate + S-Adenosyl-L-methionine <=> ATP + L-Methionine + H2O (R00177, EC 2.5.1.6). Catalysed by S-adenosylmethionine synthetase: metK (F9282_13955).
  Nicotinamide => Nicotinate. Nicotinamide + H2O <=> Nicotinate + Ammonia (R01268, EC 3.5.1.19). Catalysed by nicotinamidase/pyrazinamidase: pncA (F9282_10735).
  Nicotinate => Nicotinate D-ribonucleotide. Nicotinate D-ribonucleotide + Diphosphate + ADP + Orthophosphate <=> Nicotinate + 5-Phospho-alpha-D-ribose 1-diphosphate + ATP + H2O + H+ (R01724, EC 6.3.4.21). Catalysed by nicotinate phosphoribosyltransferase: pncB (F9282_05910).
  Cob(I)alamin => Cobamide coenzyme. ATP + Cob(I)alamin <=> Triphosphate + Cobamide coenzyme (R01492, EC 2.5.1.17). Catalysed by cob(I)alamin adenosyltransferase: cobO.
  Pyridoxine <=> Pyridoxine phosphate. ATP + Pyridoxine <=> ADP + Pyridoxine phosphate (R01909, EC 2.7.1.35). Catalysed by pyridoxine kinase: pdxY.
  L-Cysteine => [Enzyme]-S-sulfanylcysteine. [Enzyme]-cysteine + L-Cysteine <=> [Enzyme]-S-sulfanylcysteine + L-Alanine (R07460, EC 2.8.1.7). Catalysed by cysteine desulfurase: F9282_13065.
  Octanoic acid => [Lipoyl-carrier protein E2]-N6-octanoyl-L-lysine. ATP + Octanoic acid + Lipoyl-carrier protein E2 <=> [Lipoyl-carrier protein E2]-N6-octanoyl-L-lysine + AMP + Diphosphate (R12429, EC 6.3.1.20). Catalysed by lipoate---protein ligase: F9282_08380.
  7,8-Dihydrobiopterin => Tetrahydrobiopterin. Tetrahydrobiopterin + NADP+ <=> 7,8-Dihydrobiopterin + NADPH + H+ (R11765, EC 1.5.1.3). Catalysed by dihydrofolate reductase: folA.
  THF-polyglutamate <=> THF-polyglutamate. ATP + THF-polyglutamate(n) + L-Glutamate <=> ADP + Orthophosphate + THF-polyglutamate(n+1) (R04241, EC 6.3.2.17). Catalysed by dihydrofolate synthase / folylpolyglutamate synthase: folC.

## Other genes on the map
  F9282_01530: SCP2 domain-containing protein [K24843]

## Modules complete in this genome
  Riboflavin biosynthesis, plants and bacteria, GTP => riboflavin/FMN/FAD (M00125)
  Tetrahydrofolate biosynthesis, GTP => THF (M00126)
  Thiamine biosynthesis, prokaryotes, AIR (+ DXP/tyrosine) => TMP/TPP (M00127)
  Adenine ribonucleotide biosynthesis, IMP => ADP,ATP (M00049)
  De novo pyrimidine biosynthesis, glutamine (+ PRPP) => UMP (M00051)
  Pyrimidine ribonucleotide biosynthesis, UMP => UDP/UTP,CDP/CTP (M00052)
  C1-unit interconversion, prokaryotes (M00140)
  Menaquinone biosynthesis, chorismate (+ polyprenyl-PP) => menaquinol (M00116)
  Ubiquinone biosynthesis, prokaryotes, chorismate (+ polyprenyl-PP) => ubiquinol (M00117)
  Glutathione biosynthesis, glutamate => glutathione (M00118)
  Pantothenate biosynthesis, valine/L-aspartate => pantothenate (M00119)
  Coenzyme A biosynthesis, pantothenate => CoA (M00120)
  Heme biosynthesis, plants and bacteria, glutamate => heme (M00121)
  Biotin biosynthesis, pimeloyl-ACP/CoA => biotin (M00123)
  Pyridoxal phosphate biosynthesis, erythrose-4P => pyridoxal-P (M00124)
  Pimeloyl-ACP biosynthesis, BioC-BioH pathway, malonyl-ACP => pimeloyl-ACP (M00572)
  Siroheme biosynthesis, glutamyl-tRNA => siroheme (M00846)
  Lipoic acid biosynthesis, plants and bacteria, octanoyl-ACP => dihydrolipoyl-E2/H (M00881)
  Molybdenum cofactor biosynthesis, GTP => molybdenum cofactor (M00880)
  Ubiquinone biosynthesis, O2-independent, prokaryotes, chorismate (+ polyprenyl-PP) => ubiquinol (M00989)
